1123523.3 (emmamglass/PATHGENN): Fatty acid elongation
Organism: Staphylococcus aureus subsp. aureus 11819-97
19 reactions and 5 genes.
The model file names no subsystems; reactions are grouped by the subsystem or pathway that their identifiers have in BiGG, VMH, KEGG or MetaCyc, so a group may be only a fragment of its pathway.
Identifiers like dex:HWD60_13890 are KEGG genes, often of other species, which seem to stand in for this genome's matching genes.

reaction | equation | compartment | EC | gene rule | PMID
rxn06216_c: (3S)-3-Hydroxyacyl-CoA hydro-lyase | (S)-3-Hydroxyacyl-CoA ⇌ trans-2-Enoyl-CoA + H2O | cytosol | 4.2.1.-, 4.2.1.134, 4.2.1.17 | dex:HWD60_13890 | -
rxn34739_c: 3-Hydroxyacyl-Coa Dehydrogenase (C16:0) | 3-Oxopalmitoyl-CoA + NADH + H+ ⇌ NAD + (S)-3-Hydroxyhexadecanoyl-CoA | cytosol | 1.1.1.211, 1.1.1.35 | suz:MS7_0218 | -
rxn34733_c: Enoyl-Coa Hydratase (C16:0) | (S)-3-Hydroxyhexadecanoyl-CoA ⇌ (2E)-Hexadecenoyl-CoA + H2O | cytosol | 4.2.1.17, 4.2.1.74 | dex:HWD60_13890 | -
rxn34736_c: 3-Hydroxyacyl-Coa Dehydrogenase (C10:0) | 3-Oxodecanoyl-CoA + NADH + H+ ⇌ NAD + (S)-Hydroxydecanoyl-CoA | cytosol | 1.1.1.211, 1.1.1.35 | suz:MS7_0218 | -
rxn34730_c: Enoyl-Coa Hydratase (C10:0) | (S)-Hydroxydecanoyl-CoA ⇌ (2E)-Decenoyl-CoA + H2O | cytosol | 4.2.1.17, 4.2.1.74 | dex:HWD60_13890 | -
rxn34737_c: 3-Hydroxyacyl-Coa Dehydrogenase (C12:0) | 3-Oxododecanoyl-CoA + NADH + H+ ⇌ NAD + (S)-3-Hydroxydodecanoyl-CoA | cytosol | 1.1.1.211, 1.1.1.35 | suz:MS7_0218 | -
rxn34731_c: Enoyl-Coa Hydratase (C12:0) | (S)-3-Hydroxydodecanoyl-CoA ⇌ (2E)-Dodecenoyl-CoA + H2O | cytosol | 4.2.1.17, 4.2.1.74 | dex:HWD60_13890 | -
rxn34738_c: 3-Hydroxyacyl-Coa Dehydrogenase (C14:0) | 3-Oxotetradecanoyl-CoA + NADH + H+ ⇌ NAD + (S)-3-Hydroxytetradecanoyl-CoA | cytosol | 1.1.1.211, 1.1.1.35 | suz:MS7_0218 | -
rxn34732_c: Enoyl-Coa Hydratase (C14:0) | (S)-3-Hydroxytetradecanoyl-CoA ⇌ (2E)-Tetradecenoyl-CoA + H2O | cytosol | 4.2.1.17, 4.2.1.74 | dex:HWD60_13890 | -
rxn19982_c: 3-ketoacyl-CoA thiolase | CoA + 3-Oxododecanoyl-CoA ⇌ Decanoyl-CoA + Acetyl-CoA | cytosol | 2.3.1.16 | sau:SA0223 | -
rxn19980_c: Acetyl-Coa C-Acyltransferase, Putative / 3-Ketoacyl-Coa Thiolase, Putative | Acetyl-CoA + Butyryl-CoA ⇌ CoA + 3-Oxohexanoyl-CoA | cytosol | 2.3.1.16, 2.3.1.9 | sau:SA0534 or sau:SA0223 or suz:MS7_0344 | -
rxn34734_c: 3-Hydroxyacyl-Coa Dehydrogenase (C6:0) | 3-Oxohexanoyl-CoA + NADH + H+ ⇌ NAD + (S)-Hydroxyhexanoyl-CoA | cytosol | 1.1.1.211, 1.1.1.35 | suz:MS7_0218 | -
rxn34728_c: Enoyl-Coa Hydratase (C6:0) | (S)-Hydroxyhexanoyl-CoA ⇌ H2O + (2E)-Hexenoyl-CoA | cytosol | 4.2.1.-, 4.2.1.17, 4.2.1.74 | dex:HWD60_13890 | -
rxn19979_c: 3-ketoacyl-CoA thiolase | CoA + 3-Oxopalmitoyl-CoA ⇌ Myristoyl-CoA + Acetyl-CoA | cytosol | 2.3.1.155, 2.3.1.16 | sau:SA0223 | -
rxn19989_c: Acetyl-Coa C-Acyltransferase, Putative / 3-Ketoacyl-Coa Thiolase, Putative | Acetyl-CoA + Hexanoyl-CoA ⇌ CoA + 3-Oxooctanoyl-CoA | cytosol | 2.3.1.16 | sau:SA0223 | -
rxn34735_c: 3-Hydroxyacyl-Coa Dehydrogenase (C8:0) | 3-Oxooctanoyl-CoA + NADH + H+ ⇌ NAD + (S)-Hydroxyoctanoyl-CoA | cytosol | 1.1.1.211, 1.1.1.35 | suz:MS7_0218 | -
rxn34729_c: Enoyl-Coa Hydratase (C8:0) | (S)-Hydroxyoctanoyl-CoA ⇌ (2E)-Octenoyl-CoA + H2O | cytosol | 4.2.1.17, 4.2.1.74 | dex:HWD60_13890 | -
rxn19986_c: 3-ketoacyl-CoA thiolase | CoA + 3-Oxotetradecanoyl-CoA ⇌ Lauroyl-CoA + Acetyl-CoA | cytosol | 2.3.1.16 | sau:SA0223 | -
rxn19988_c: 3-ketoacyl-CoA thiolase | CoA + 3-Oxodecanoyl-CoA ⇌ Octanoyl-CoA + Acetyl-CoA | cytosol | 2.3.1.16 | sau:SA0223 | -